P. pastoris model iMT1026 v3 (edkerk/pcSecYeastSpecies): Biomass composition
Organism: Komagataella phaffii GS115
16 reactions.

reaction | equation | compartment | EC | gene rule | PMID
Phospholipid composition (mmol/mmol) | 0.5066 Phosphatidylcholine, yeast-specific + 0.0246 Phosphatidate, yeast-specific + 0.0645 phosphatidylserine, yeast-specific + 0.0617 phosphatidyl-1D-myo-inositol, yeast-specific + 0.3287 phosphatidylethanolamine, yeast-specific + 0.0138 Cardiolipin, yeast-specific → PHOSPHOLIPID | cytosol | - | - | -
Aminoacid composition (mmol/g) - Glycerol | 0.7272 L-Glutamine + 0.7272 L-Glutamate + 0.0749 L-Methionine + 0.6103 L-Serine + 0.8071 L-Alanine + 0.4495 L-Aspartate + 0.5811 Glycine + 0.4495 L-Asparagine + 0.4967 L-Arginine + 0.097 L-Tryptophan + 0.2932 L-Phenylalanine + 0.6166 L-Lysine + 0.2054 L-Tyrosine + 0.6189 L-Threonine + 0.032 L-Cysteine + 0.6606 L-Leucine + 0.1909 L-Histidine + 0.5404 L-Valine + 0.4063 L-Proline + 0.4094 L-Isoleucine → Protein | cytosol | - | - | -
Biomass composition (g/g) | 71.98 H2O + 71.98 ATP + 0.062 Lipids + 0.37 Protein + 0.369 Carbohydrates + 0.066 RNA + 0.0013 DNA + Cofactors and small molecules → 71.98 H+ + 71.98 Phosphate + 71.98 ADP + Biomass | cytosol | - | - | - Closed in the default model.
Biomass composition 80:20 (g/g) | 104.7 H2O + 104.7 ATP + 0.088 Lipids + 0.349 Protein + 0.359 Carbohydrates + 0.05 RNA + 0.001 DNA + Cofactors and small molecules → 104.7 H+ + 104.7 Phosphate + 104.7 ADP + Biomass | cytosol | - | - | - Closed in the default model.
Biomass composition 60:40 (g/g) | 125.65 H2O + 94.71 ATP + 0.065 Lipids + 0.378 Protein + 0.304 Carbohydrates + 0.053 RNA + 0.0015 DNA + Cofactors and small molecules → 94.71 H+ + 94.71 Phosphate + 94.71 ADP + Biomass | cytosol | - | - | - Closed in the default model.
Biomass composition 40:60 (g/g) | 21.067 H2O + 125.65 ATP + 0.073 Lipids + 0.427 Protein + 0.291 Carbohydrates + 0.045 RNA + 0.0029 DNA + Cofactors and small molecules → 125.65 H+ + 125.65 Phosphate + 125.65 ADP + Biomass | cytosol | - | - | - Closed in the default model.
Biomass composition 80:20 (g/g) | 69.79 H2O + 69.79 ATP + 0.016 Lipids + 0.385 Protein + 0.388 Carbohydrates + 0.069 RNA + 0.0013 DNA + Cofactors and small molecules → 69.79 H+ + 69.79 Phosphate + 69.79 ADP + Biomass | cytosol | - | - | - Closed in the default model.
Biomass composition 60:40 (g/g) | 90.8 H2O + 90.8 ATP + 0.019 Lipids + 0.421 Protein + 0.371 Carbohydrates + 0.063 RNA + 0.0017 DNA + Cofactors and small molecules → 90.8 H+ + 90.8 Phosphate + 90.8 ADP + Biomass | cytosol | - | - | - Closed in the default model.
Biomass composition 40:60 (g/g) | 89.69 H2O + 89.69 ATP + 0.057 Lipids + 0.368 Protein + 0.33 Carbohydrates + 0.065 RNA + 0.0019 DNA + Cofactors and small molecules → 89.69 H+ + 89.69 Phosphate + 89.69 ADP + Biomass | cytosol | - | - | - Closed in the default model.
Biomass composition (g/g)- Glycerol | 70.66 H2O + 70.66 ATP + 0.0248 Lipids + 0.4097 Protein + 0.3589 Carbohydrates + 0.0737 RNA + 0.0019 DNA + Cofactors and small molecules → 70.66 H+ + 70.66 Phosphate + 70.66 ADP + Biomass | cytosol | - | - | -
Biomass composition (g/g)- Methanol | 166.771 H2O + 166.771 ATP + 0.0197 Lipids + 0.5023 Protein + 0.2724 Carbohydrates + 0.0649 RNA + 0.0018 DNA + Cofactors and small molecules → 166.771 H+ + 166.771 Phosphate + 166.771 ADP + Biomass | cytosol | - | - | - Closed in the default model.
Sterol composition (mmol/mmol)- Glycerol | 0.0156 episterol + 0.9261 Ergosterol + 0.0156 fecosterol + 0.0048 Lanosterol + 0.0377 zymosterol → Sterols | cytosol | - | - | -
Lipid composition (mmol/g)- Glycerol | 0.2312 Phosphatidylcholine, yeast-specific + 0.0156 Phosphatidate, yeast-specific + 1.0022 Average fatty acid + 0.0619 phosphatidylserine, yeast-specific + 0.0564 phosphatidyl-1D-myo-inositol, yeast-specific + 0.1679 phosphatidylethanolamine, yeast-specific + 0.0199 Cardiolipin, yeast-specific + 0.4771 Sterols + 0.0874 Average glyceride + 0.0349 Sphingolipids → Lipids | cytosol | - | - | -
Lipid composition (mmol/g)- Methanol | 0.1909 Phosphatidylcholine, yeast-specific + 0.0043 Phosphatidate, yeast-specific + 1.6317 Average fatty acid + 0.0556 phosphatidylserine, yeast-specific + 0.0507 phosphatidyl-1D-myo-inositol, yeast-specific + 0.1329 phosphatidylethanolamine, yeast-specific + 0.0183 Cardiolipin, yeast-specific + 0.4026 Sterols + 4e-06 Average glyceride + 0.0349 Sphingolipids → Lipids | cytosol | - | - | - Closed in the default model.
Aminoacid composition (mmol/g) - Methanol | 0.6083 L-Glutamine + 0.6083 L-Glutamate + 0.0892 L-Methionine + 0.5668 L-Serine + 0.7674 L-Alanine + 0.5356 L-Aspartate + 0.6344 Glycine + 0.5356 L-Asparagine + 0.5053 L-Arginine + 0.081 L-Tryptophan + 0.3099 L-Phenylalanine + 0.6194 L-Lysine + 0.2376 L-Tyrosine + 0.5692 L-Threonine + 0.0357 L-Cysteine + 0.6906 L-Leucine + 0.2242 L-Histidine + 0.5356 L-Valine + 0.4001 L-Proline + 0.4333 L-Isoleucine → Protein | cytosol | - | - | - Closed in the default model.
Sterol composition (mmol/mmol)- Methanol | 0.0306 episterol + 0.8931 Ergosterol + 0.0183 fecosterol + 0.0201 Lanosterol + 0.0376 zymosterol → Sterols | cytosol | - | - | - Closed in the default model.